EMBL GEMs Olegusella massiliensis KHD7: genome-scale metabolic model of Olegusella massiliensis KHD7
Built automatically with CarveMe from the RefSeq genome (Machado et al. 2018, PMID 30192979).

The model has 1009 reactions, 785 metabolites and 372 genes. Metabolites by compartment: cytosol 557, periplasm 121, extracellular space 107.
The model file names no subsystems; reactions are grouped by the subsystem or pathway that their identifiers have in BiGG, VMH, KEGG or MetaCyc, so a group may be only a fragment of its pathway.

Subsystems (reactions, genes):
- Exchange and demand reactions: 106, 0
- Glycerophospholipid metabolism: 94, 11
- Nucleotide Salvage Pathway: 78, 37
- Transport, Inner Membrane: 76, 25
- Cofactor and Prosthetic Group Biosynthesis: 69, 45
- Alternate Carbon Metabolism: 62, 44
- Cell Envelope Biosynthesis: 52, 23
- Transport: 44, 41
- Transport, Outer Membrane Porin: 40, 2
- Membrane Lipid Metabolism: 34, 1
- Transport, extracellular: 28, 7
- Inorganic Ion Transport and Metabolism: 25, 8
- Glycolysis / Gluconeogenesis: 22, 28
- Purine and Pyrimidine Biosynthesis: 21, 19
- Methionine Metabolism: 15, 7
- Lipopolysaccharide Biosynthesis / Recycling: 15, 1
- Reactions with no subsystem: 13, 9
- Tyrosine, Tryptophan, and Phenylalanine Metabolism: 13, 10
- Cysteine Metabolism: 12, 6
- Folate Metabolism: 12, 9
- Valine, leucine, and isoleucine metabolism: 11, 2
- Threonine and Lysine Metabolism: 11, 9
- Pyruvate metabolism: 9, 9
- Citric Acid Cycle: 8, 5
- 4 hydroxyphenylacetate catabolism: 7, 1
- Pentose phosphate pathway: 6, 8
- Arginine and proline metabolism: 6, 4
- Glycine and Serine Metabolism: 6, 7
- Anaplerotic Reactions: 6, 6
- Alanine and Aspartate Metabolism: 5, 4
- Murein Recycling: 4, 1
- Amino acids and related molecules: 4, 2
- Fatty acid synthesis: 4, 0
- Energy Metabolism: 4, 5
- Methylglyoxal Metabolism: 4, 4
- TCA cycle: 3, 2
- Nitrogen metabolism: 3, 4
- Fatty Acid Metabolism: 3, 0
- Galactose metabolism: 3, 0
- Glutamate metabolism: 3, 3
- Glycine, serine, alanine, and threonine metabolism: 3, 2
- Central Metabolism: 3, 2
- Murein Biosynthesis: 3, 3
- NAD Metabolism: 3, 3
- Transport, Outer Membrane: 2, 2
- PHAs Metabolism: 2, 0
- Nucleotide Metabolism: 2, 2
- Aromatic Compound degradation: 2, 0
- Glycine, serine and threonine metabolism: 2, 0
- Oxidative Phosphorylation: 2, 3
- Pyrimidine metabolism: 2, 2
- Folate biosynthesis: 2, 1
- Polyprenyl Metabolism: 2, 1
- Carbohydrates and related molecules: 2, 1
- Glyoxylate and dicarboxylate metabolism: 2, 0
- Vitamins and Cofactor Biosynthesis: 2, 2
- Mannitol Metabolism: 2, 0
- Histidine metabolism: 2, 1
- Biomass and maintenance functions: 2, 3
- Sulfur metabolism: 2, 0
- Pyruvate Met: 1, 1
- Nucleotides: 1, 1
- IMP Biosynthesis: 1, 1
- Stickland Reaction: 1, 0
- ARG transport: 1, 1
- Other Amino Acid Metabolism: 1, 1
- Glycerolipid metabolism: 1, 1
- Lysine biosynthesis: 1, 0
- Fructose and mannose metabolism: 1, 1
- One carbon pool by folate: 1, 1
- Glyoxylate Metabolism: 1, 1
- Glutathione metabolism: 1, 1
- Butanoate metabolism: 1, 0
- Starch and sucrose metabolism: 1, 1
- Respiration: 1, 1
- CoA Biosynthesis: 1, 1
- ATP-driven transport: 1, 0
- Raffinose Metabolism: 1, 2
- Alternate Carbon source: 1, 1
- Oxidoreduction of electron transfer metabolites: 1, 0
- FUM transport: 1, 0
- Lipopolysaccharide biosynthesis: 1, 1
- Cofactor and Prosthetic Group Metabolism: 1, 2
- Tryptophan metabolism: 1, 1

Biomass reaction Biomass reaction: 0.000215957 10-Formyltetrahydrofolate + 0.497466 L-Alanine + 0.000215957 S-Adenosyl-L-methionine + 0.286451 L-Arginine + 0.233442 L-Asparagine + 0.233442 L-Aspartate + 52.4155 ATP + 0.00504062 Calcium + 0.00504062 Chloride + 0.000557809 Coenzyme A + 9.68419e-05 Co2+ + 0.129292 CTP + 0.000686609 Cu2+ + 0.0886878 L-Cysteine + 0.0253397 DATP + 0.0261638 DCTP + 0.0261638 DGTP + 0.0253397 DTTP + 0.000215957 Flavin adenine dinucleotide oxidized + 0.00650293 Fe2+ + 0.00756142 Fe3+ + 0.254849 L-Glutamine + 0.254849 L-Glutamate + 0.59329 Glycine + 0.208303 GTP + 47.0666 H2O + 0.0917461 L-Histidine + 0.281354 L-Isoleucine + 0.189029 Potassium + 0.436303 L-Leucine + 0.332324 L-Lysine + 0.148832 L-Methionine + 0.00840103 Magnesium + 0.000215957 5,10-Methylenetetrahydrofolate + 0.000669178 Mn2+ + 9.68419e-05 Menaquinol 8 + 0.00177318 Nicotinamide adenine dinucleotide + 0.000432883 Nicotinamide adenine dinucleotide phosphate + 0.179414 L-Phenylalanine + 0.214074 L-Proline + 0.000215957 Pyridoxal 5'-phosphate + 0.000215957 Riboflavin + 0.208977 L-Serine + 0.004201 Sulfate + 0.000215957 5,6,7,8-Tetrahydrofolate + 0.000215957 Thiamine diphosphate + 0.245675 L-Threonine + 0.0550478 L-Tryptophan + 0.133541 L-Tyrosine + 0.0968419 Undecaprenyl-diphospho-N-acetylmuramoyl-(N-acetylglucosamine)-L-ala-D-glu-meso-2,6-diaminopimeloyl-D-ala-D-ala + 0.139553 UTP + 0.409798 L-Valine + 0.000330231 Zinc => 52.2462 ADP + 52.2462 H+ + 52.242 Phosphate + 0.749462 Diphosphate